One subsystem of AGORA2 Bacteroides salyersiae ERR1022329, a genome-scale metabolic model of Bacteroides salyersiae ERR1022329, version 2.01: 3 reactions and 7 genes.

- NAD+ + Prephenate → 3-(4-hydroxyphenyl)pyruvate + CO2 + NADH in the cytosol. prephenate dehydrogenase (EC 1.3.1.12), encoded by ERR1022329.contigs.RAST.CDS.3618. MetaNetX MNXR4402.
- 2-Oxoglutarate + L-tyrosine ⇌ 3-(4-hydroxyphenyl)pyruvate + L-glutamate in the cytosol. Tyrosine Transaminase (EC 2.6.1.1, 2.6.1.5, 2.6.1.57, 2.6.1.9), encoded by (ERR1022329.contigs.RAST.CDS.3620 or ERR1022329.contigs.RAST.CDS.3236 or ERR1022329.contigs.RAST.CDS.1843 or ERR1022329.contigs.RAST.CDS.1320 or ERR1022329.contigs.RAST.CDS.3036) or ERR1022329.contigs.RAST.CDS.3620 or (unknown gene and ERR1022329.contigs.RAST.CDS.947). KEGG R00734; MetaNetX MNXR105000.
- NADP+ + Prephenate → 3-(4-hydroxyphenyl)pyruvate + CO2 + NADPH in the cytosol. PrephenateNADP+ oxidoreductase(decarboxylating) (EC 1.3.1.13), encoded by ERR1022329.contigs.RAST.CDS.3618. MetaNetX MNXR4403.

Genes: ERR1022329.contigs.RAST.CDS.3618, ERR1022329.contigs.RAST.CDS.3620, ERR1022329.contigs.RAST.CDS.3236, ERR1022329.contigs.RAST.CDS.1843, ERR1022329.contigs.RAST.CDS.1320, ERR1022329.contigs.RAST.CDS.3036, ERR1022329.contigs.RAST.CDS.947

Subsystem: Tyrosine metabolism